Pathway: Glyoxylate and dicarboxylate metabolism - Mycoplasma putrefaciens Mput9231
KEGG pathway mput00630
Organism: Mycoplasma putrefaciens Mput9231 (Prokaryotes > Bacteria > Mycoplasmatota > Mycoplasma)
The steps and any description are KEGG's general ones. This genome's genes are matched to them by orthology.
Only part of this genome's gene assignments is listed here.
Class: Metabolism > Carbohydrate metabolism

[Reactions]
* Glycine => L-Serine. 5,10-Methylenetetrahydrofolate + Glycine + H2O <=> Tetrahydrofolate + L-Serine (R00945, EC 2.1.2.1). Catalysed by glycine hydroxymethyltransferase: glyA (MPUT9231_6700).
* Glycine => Ammonia. Glycine + Tetrahydrofolate + NAD+ <=> 5,10-Methylenetetrahydrofolate + Ammonia + CO2 + NADH + H+ (R01221, EC 1.4.1.27). Catalysed by dihydrolipoyl dehydrogenase: pdhD-1 (MPUT9231_1570), pdhD-2 (MPUT9231_1650).
